One subsystem of GCF_023008265.1 (pascalaldo/bigg_models_data), a genome-scale metabolic model of an organism or community that the file does not name: 123 reactions and 171 genes.
The model file names no subsystems; reactions are grouped by the subsystem or pathway that their identifiers have in BiGG, VMH, KEGG or MetaCyc, so a group may be only a fragment of its pathway.

1. 2  hydroxymethyl phenol transport inout via proton symport
   2 Hydroxymethyl phenol [extracellular space] + H+ [extracellular space] ⇌ 2 Hydroxymethyl phenol [cytosol] + H+ [cytosol]

2. 2 Phosphoglycolate transport inout via proton symport
   2-Phosphoglycolate [extracellular space] + H+ [extracellular space] ⇌ 2-Phosphoglycolate [cytosol] + H+ [cytosol]

3. N-Acetyl-D-glucosamine transport via PEP:Pyr PTS
   N-Acetyl-D-glucosamine [extracellular space] + Phosphoenolpyruvate [cytosol] → N-Acetyl-D-glucosamine 6-phosphate [cytosol] + Pyruvate [cytosol]
   Genes: CLOINNGCF_023008265_03870 or (CLOINNGCF_023008265_00580 and CLOINNGCF_023008265_14445) or (CLOINNGCF_023008265_00580 and CLOINNGCF_023008265_14445 and CLOINNGCF_023008265_15560)

4. Galactose transport via PTS
   D-Galactose [extracellular space] + Phosphoenolpyruvate [cytosol] ⇌ D-Galactose 6-phosphate [cytosol] + Pyruvate [cytosol]
   Genes: CLOINNGCF_023008265_00580 and CLOINNGCF_023008265_14445

5. Lactose transport via PEP:Pyr PTS
   Lactose [extracellular space] + Phosphoenolpyruvate [cytosol] ⇌ Lactose-6-phosphate [cytosol] + Pyruvate [cytosol]

6. Dipeptide transport via ABC system ala-gln
   Ala-Gln [extracellular space] + ATP [cytosol] + H2O [cytosol] → ADP [cytosol] + Ala-Gln [cytosol] + H+ [cytosol] + Phosphate [cytosol]

7. Dipeptide transport via ABC system ala-gly
   L-alanylglycine [extracellular space] + ATP [cytosol] + H2O [cytosol] → ADP [cytosol] + L-alanylglycine [cytosol] + H+ [cytosol] + Phosphate [cytosol]

8. Dipeptide transport via ABC system ala-his
   Ala-His [extracellular space] + ATP [cytosol] + H2O [cytosol] → ADP [cytosol] + Ala-His [cytosol] + H+ [cytosol] + Phosphate [cytosol]

9. Dipeptide transport via ABC system ala-leu
   Ala-Leu [extracellular space] + ATP [cytosol] + H2O [cytosol] → ADP [cytosol] + Ala-Leu [cytosol] + H+ [cytosol] + Phosphate [cytosol]

10. Dipeptide transport via ABC system ala-thr
   Ala-L-Thr-L [extracellular space] + ATP [cytosol] + H2O [cytosol] → ADP [cytosol] + Ala-L-Thr-L [cytosol] + H+ [cytosol] + Phosphate [cytosol]

11. L-alanine transport via ABC system
   L-Alanine [extracellular space] + ATP [cytosol] + H2O [cytosol] → ADP [cytosol] + L-Alanine [cytosol] + H+ [cytosol] + Phosphate [cytosol]
   Genes: CLOINNGCF_023008265_01875 or CLOINNGCF_023008265_01880 or CLOINNGCF_023008265_06270 or (CLOINNGCF_023008265_16435 and CLOINNGCF_023008265_16440 and CLOINNGCF_023008265_16445 and CLOINNGCF_023008265_16450 and CLOINNGCF_023008265_16455)

12. Arbutin transport via PEPPyr PTS
   Arbutin [extracellular space] + Phosphoenolpyruvate [cytosol] → Arbutin 6-phosphate [cytosol] + Pyruvate [cytosol]
   Genes: CLOINNGCF_023008265_17460 or (CLOINNGCF_023008265_00580 and CLOINNGCF_023008265_14445) or (CLOINNGCF_023008265_00580 and CLOINNGCF_023008265_14445 and CLOINNGCF_023008265_15835)

13. L-arabinose transport via ABC system, EC 3.6.3.17
   L-Arabinose [extracellular space] + ATP [cytosol] + H2O [cytosol] → ADP [cytosol] + L-Arabinose [cytosol] + H+ [cytosol] + Phosphate [cytosol]
   Genes: CLOINNGCF_023008265_04680 and CLOINNGCF_023008265_04685

14. L-arabinose transport via proton symport
   L-Arabinose [extracellular space] + H+ [extracellular space] → L-Arabinose [cytosol] + H+ [cytosol]
   Genes: CLOINNGCF_023008265_04385

15. L-ascorbate transport via PEP:Pyr PTS
   L-Ascorbate [extracellular space] + Phosphoenolpyruvate [cytosol] → L-ascorbate-6-phosphate [cytosol] + Pyruvate [cytosol]
   Genes: CLOINNGCF_023008265_00580 and CLOINNGCF_023008265_14445 and CLOINNGCF_023008265_20515 and CLOINNGCF_023008265_20520

16. L-aspartate transport via ABC system, EC 3.6.3.21
   L-Aspartate [extracellular space] + ATP [cytosol] + H2O [cytosol] → ADP [cytosol] + L-Aspartate [cytosol] + H+ [cytosol] + Phosphate [cytosol]
   Genes: CLOINNGCF_023008265_01875 or CLOINNGCF_023008265_01880 or CLOINNGCF_023008265_06270 or (CLOINNGCF_023008265_06265 and CLOINNGCF_023008265_07155)

17. Biotin ABC transporter
   ATP [cytosol] + Biotin [extracellular space] + H2O [cytosol] → ADP [cytosol] + Biotin [cytosol] + H+ [cytosol] + Phosphate [cytosol]
   Genes: CLOINNGCF_023008265_01915 and CLOINNGCF_023008265_15800 and CLOINNGCF_023008265_15805 and CLOINNGCF_023008265_15810

18. Calcium efflux  via ABC system, EC 3.6.3.8
   ATP [cytosol] + Calcium [cytosol] + H2O [cytosol] → ADP [cytosol] + Calcium [extracellular space] + H+ [cytosol] + Phosphate [cytosol]
   Genes: CLOINNGCF_023008265_11785

19. Cadmium transport out via ABC system, EC 3.6.3.3, 3.6.3.46
   ATP [cytosol] + Cadmium [cytosol] + H2O [cytosol] → ADP [cytosol] + Cadmium [extracellular space] + H+ [cytosol] + Phosphate [cytosol]
   Genes: CLOINNGCF_023008265_14020

20. Choline sulfate transport in via ABC system
   ATP [cytosol] + Choline sulfate [extracellular space] + H2O [cytosol] → ADP [cytosol] + Choline sulfate [cytosol] + H+ [cytosol] + Phosphate [cytosol]
   Genes: CLOINNGCF_023008265_10620 or CLOINNGCF_023008265_18725

21. L-cysteine transport via ABC system, EC 3.6.3.21
   ATP [cytosol] + L-Cysteine [extracellular space] + H2O [cytosol] → ADP [cytosol] + L-Cysteine [cytosol] + H+ [cytosol] + Phosphate [cytosol]
   Genes: CLOINNGCF_023008265_01875 or CLOINNGCF_023008265_01880 or CLOINNGCF_023008265_06270 or CLOINNGCF_023008265_10500

22. D-alanine transport via proton symport
   D-Alanine [extracellular space] + H+ [extracellular space] → D-Alanine [cytosol] + H+ [cytosol]
   Genes: CLOINNGCF_023008265_01725 or CLOINNGCF_023008265_14040

23. Dipeptide transport via ABC system  ala asp
   Ala L asp L [extracellular space] + ATP [cytosol] + H2O [cytosol] → ADP [cytosol] + Ala L asp L [cytosol] + H+ [cytosol] + Phosphate [cytosol]
   Genes: CLOINNGCF_023008265_16355 and CLOINNGCF_023008265_16415 and CLOINNGCF_023008265_16420 and CLOINNGCF_023008265_16425

24. Dipeptide transport via ABC system  gly glu
   ATP [cytosol] + Gly glu L [extracellular space] + H2O [cytosol] → ADP [cytosol] + Gly glu L [cytosol] + H+ [cytosol] + Phosphate [cytosol]
   Genes: CLOINNGCF_023008265_16355 and CLOINNGCF_023008265_16415 and CLOINNGCF_023008265_16420 and CLOINNGCF_023008265_16425

25. Dipeptide transport via ABC system  met ala
   ATP [cytosol] + H2O [cytosol] + Met L ala L C8H16N2O3S [extracellular space] → ADP [cytosol] + H+ [cytosol] + Met L ala L C8H16N2O3S [cytosol] + Phosphate [cytosol]
   Genes: CLOINNGCF_023008265_16355 and CLOINNGCF_023008265_16415 and CLOINNGCF_023008265_16420 and CLOINNGCF_023008265_16425

26. Dipeptide transport via ABC system  gly asp
   ATP [cytosol] + Gly asp L [extracellular space] + H2O [cytosol] → ADP [cytosol] + Gly asp L [cytosol] + H+ [cytosol] + Phosphate [cytosol]
   Genes: CLOINNGCF_023008265_16355 and CLOINNGCF_023008265_16415 and CLOINNGCF_023008265_16420 and CLOINNGCF_023008265_16425

27. Dipeptide transport via ABC system  gly pro L
   ATP [cytosol] + Gly pro L C7H12N2O3 [extracellular space] + H2O [cytosol] → ADP [cytosol] + Gly pro L C7H12N2O3 [cytosol] + H+ [cytosol] + Phosphate [cytosol]
   Genes: CLOINNGCF_023008265_16355 and CLOINNGCF_023008265_16415 and CLOINNGCF_023008265_16420 and CLOINNGCF_023008265_16425

28. Dipeptide transport via ABC system  cgly
   ATP [cytosol] + Cys Gly [extracellular space] + H2O [cytosol] → ADP [cytosol] + Cys Gly [cytosol] + H+ [cytosol] + Phosphate [cytosol]
   Genes: CLOINNGCF_023008265_16355 and CLOINNGCF_023008265_16415 and CLOINNGCF_023008265_16420 and CLOINNGCF_023008265_16425

29. Dipeptide transport via ABC system  ala glu
   Ala L glu L [extracellular space] + ATP [cytosol] + H2O [cytosol] → ADP [cytosol] + Ala L glu L [cytosol] + H+ [cytosol] + Phosphate [cytosol]
   Genes: CLOINNGCF_023008265_16355 and CLOINNGCF_023008265_16415 and CLOINNGCF_023008265_16420 and CLOINNGCF_023008265_16425

30. Dipeptide transport via ABC system  gly asn
   ATP [cytosol] + Gly asn L [extracellular space] + H2O [cytosol] → ADP [cytosol] + Gly asn L [cytosol] + H+ [cytosol] + Phosphate [cytosol]
   Genes: CLOINNGCF_023008265_16355 and CLOINNGCF_023008265_16415 and CLOINNGCF_023008265_16420 and CLOINNGCF_023008265_16425

31. D-serine transport via proton symport
   H+ [extracellular space] + D-Serine [extracellular space] → H+ [cytosol] + D-Serine [cytosol]
   Genes: CLOINNGCF_023008265_14040

32. Iron (II) transport via ABC system
   ATP [cytosol] + Fe2+ [extracellular space] + H2O [cytosol] → ADP [cytosol] + Fe2+ [cytosol] + H+ [cytosol] + Phosphate [cytosol]
   Genes: CLOINNGCF_023008265_07100 or CLOINNGCF_023008265_09180 or CLOINNGCF_023008265_10985 or CLOINNGCF_023008265_12450 or CLOINNGCF_023008265_19765 or (CLOINNGCF_023008265_10985 and CLOINNGCF_023008265_10990)

33. Iron (III) transport via ABC system, EC 3.6.3.30
   ATP [cytosol] + Iron (Fe3+) [extracellular space] + H2O [cytosol] → ADP [cytosol] + Iron (Fe3+) [cytosol] + H+ [cytosol] + Phosphate [cytosol]
   Genes: CLOINNGCF_023008265_12450 or CLOINNGCF_023008265_15765 or CLOINNGCF_023008265_21230 or CLOINNGCF_023008265_21235 or CLOINNGCF_023008265_21240 or (CLOINNGCF_023008265_12450 and CLOINNGCF_023008265_21230) or (CLOINNGCF_023008265_12450 and CLOINNGCF_023008265_21235) or (CLOINNGCF_023008265_21230 and CLOINNGCF_023008265_21235) or (CLOINNGCF_023008265_21230 and CLOINNGCF_023008265_21240) or (CLOINNGCF_023008265_21235 and CLOINNGCF_023008265_21240) or (CLOINNGCF_023008265_12450 and CLOINNGCF_023008265_21230 and CLOINNGCF_023008265_21235) or (CLOINNGCF_023008265_21230 and CLOINNGCF_023008265_21235 and CLOINNGCF_023008265_21240)

34. Iron  III  dicitrate transport via ABC system
   ATP [cytosol] + 2 Citrate [extracellular space] + Iron (Fe3+) [extracellular space] + H2O [cytosol] → ADP [cytosol] + 2 Citrate [cytosol] + Iron (Fe3+) [cytosol] + H+ [cytosol] + Phosphate [cytosol]
   Genes: CLOINNGCF_023008265_21230 or CLOINNGCF_023008265_21240 or (CLOINNGCF_023008265_21230 and CLOINNGCF_023008265_21240)

35. D-fructose transport via PEP:Pyr PTS
   D-Fructose [extracellular space] + Phosphoenolpyruvate [cytosol] → D-Fructose 1-phosphate [cytosol] + Pyruvate [cytosol]
   Genes: CLOINNGCF_023008265_00250 or CLOINNGCF_023008265_18630 or CLOINNGCF_023008265_19315 or (CLOINNGCF_023008265_01950 and CLOINNGCF_023008265_20545) or (CLOINNGCF_023008265_15185 and CLOINNGCF_023008265_15190) or (CLOINNGCF_023008265_18320 and CLOINNGCF_023008265_18325) or (CLOINNGCF_023008265_00250 and CLOINNGCF_023008265_00580 and CLOINNGCF_023008265_14445) or (CLOINNGCF_023008265_00580 and CLOINNGCF_023008265_03375 and CLOINNGCF_023008265_14445) or (CLOINNGCF_023008265_00580 and CLOINNGCF_023008265_07110 and CLOINNGCF_023008265_14445) or (CLOINNGCF_023008265_00580 and CLOINNGCF_023008265_07115 and CLOINNGCF_023008265_14445) or (CLOINNGCF_023008265_00580 and CLOINNGCF_023008265_07120 and CLOINNGCF_023008265_14445) or (CLOINNGCF_023008265_00580 and CLOINNGCF_023008265_14445 and CLOINNGCF_023008265_19310) or (CLOINNGCF_023008265_11030 and CLOINNGCF_023008265_17280 and CLOINNGCF_023008265_17285) or (CLOINNGCF_023008265_00385 and CLOINNGCF_023008265_15605 and CLOINNGCF_023008265_17965 and CLOINNGCF_023008265_18385) or (CLOINNGCF_023008265_03910 and CLOINNGCF_023008265_16745 and CLOINNGCF_023008265_18065 and CLOINNGCF_023008265_18845) or (CLOINNGCF_023008265_07210 and CLOINNGCF_023008265_07220 and CLOINNGCF_023008265_07225 and CLOINNGCF_023008265_07230) or (CLOINNGCF_023008265_00580 and CLOINNGCF_023008265_14445 and CLOINNGCF_023008265_15485 and CLOINNGCF_023008265_15495 and CLOINNGCF_023008265_18070)

36. Galactitol transport via PEP:Pyr PTS
   Galactitol [extracellular space] + Phosphoenolpyruvate [cytosol] → Galactitol 1-phosphate [cytosol] + Pyruvate [cytosol]
   Genes: (CLOINNGCF_023008265_00580 and CLOINNGCF_023008265_14445) or (CLOINNGCF_023008265_03565 and CLOINNGCF_023008265_15000 and CLOINNGCF_023008265_15010) or (CLOINNGCF_023008265_03565 and CLOINNGCF_023008265_18210 and CLOINNGCF_023008265_20755) or (CLOINNGCF_023008265_03570 and CLOINNGCF_023008265_15010 and CLOINNGCF_023008265_20330) or (CLOINNGCF_023008265_00580 and CLOINNGCF_023008265_03565 and CLOINNGCF_023008265_14445 and CLOINNGCF_023008265_15010 and CLOINNGCF_023008265_18210)

37. D-glucosamine transport via PEP:Pyr PTS
   D-Glucosamine [extracellular space] + Phosphoenolpyruvate [cytosol] → D-Glucosamine 6-phosphate [cytosol] + Pyruvate [cytosol]
   Genes: CLOINNGCF_023008265_15835 or (CLOINNGCF_023008265_00580 and CLOINNGCF_023008265_14445) or (CLOINNGCF_023008265_00580 and CLOINNGCF_023008265_03870 and CLOINNGCF_023008265_14445)

38. D-glucose transport via ABC system, EC 3.6.3.17
   ATP [cytosol] + D-Glucose [extracellular space] + H2O [cytosol] → ADP [cytosol] + D-Glucose [cytosol] + H+ [cytosol] + Phosphate [cytosol]
   Genes: CLOINNGCF_023008265_03995 or (CLOINNGCF_023008265_04680 and CLOINNGCF_023008265_04685 and CLOINNGCF_023008265_15100)

39. D-glucose transport via PEP:Pyr PTS
   D-Glucose [extracellular space] + Phosphoenolpyruvate [cytosol] → D-Glucose 6-phosphate [cytosol] + Pyruvate [cytosol]
   Genes: CLOINNGCF_023008265_03860 or CLOINNGCF_023008265_07190 or CLOINNGCF_023008265_10440 or CLOINNGCF_023008265_15835 or (CLOINNGCF_023008265_17460 and CLOINNGCF_023008265_18930) or (CLOINNGCF_023008265_00580 and CLOINNGCF_023008265_03870 and CLOINNGCF_023008265_14445) or (CLOINNGCF_023008265_00580 and CLOINNGCF_023008265_07110 and CLOINNGCF_023008265_14445) or (CLOINNGCF_023008265_00580 and CLOINNGCF_023008265_07115 and CLOINNGCF_023008265_14445) or (CLOINNGCF_023008265_00580 and CLOINNGCF_023008265_07120 and CLOINNGCF_023008265_14445) or (CLOINNGCF_023008265_00580 and CLOINNGCF_023008265_03870 and CLOINNGCF_023008265_14445 and CLOINNGCF_023008265_15560) or (CLOINNGCF_023008265_00580 and CLOINNGCF_023008265_07130 and CLOINNGCF_023008265_14445 and CLOINNGCF_023008265_15560)

40. L-glutamine transport via ABC system, EC 3.6.3.21
   ATP [cytosol] + L-Glutamine [extracellular space] + H2O [cytosol] → ADP [cytosol] + L-Glutamine [cytosol] + H+ [cytosol] + Phosphate [cytosol]
   Genes: CLOINNGCF_023008265_01875 or CLOINNGCF_023008265_01880 or CLOINNGCF_023008265_06270 or CLOINNGCF_023008265_10500

41. L-glutamate transport via ABC system, EC 3.6.3.21
   ATP [cytosol] + L-Glutamate [extracellular space] + H2O [cytosol] → ADP [cytosol] + L-Glutamate [cytosol] + H+ [cytosol] + Phosphate [cytosol]
   Genes: CLOINNGCF_023008265_01875 or CLOINNGCF_023008265_01880 or CLOINNGCF_023008265_06270 or (CLOINNGCF_023008265_06265 and CLOINNGCF_023008265_07155)

42. Na+/glutamate symport
   L-Glutamate [extracellular space] + Sodium [extracellular space] → L-Glutamate [cytosol] + Sodium [cytosol]
   Genes: CLOINNGCF_023008265_15790

43. Glycine betaine transport via ABC system
   ATP [cytosol] + Glycine betaine [extracellular space] + H2O [cytosol] → ADP [cytosol] + Glycine betaine [cytosol] + H+ [cytosol] + Phosphate [cytosol]
   Genes: CLOINNGCF_023008265_10620 or CLOINNGCF_023008265_13415 or CLOINNGCF_023008265_18725 or (CLOINNGCF_023008265_07905 and CLOINNGCF_023008265_07910 and CLOINNGCF_023008265_18725)

44. Sn-Glycerol 3-phosphate transport via ABC system, EC 3.6.3.20
   ATP [cytosol] + Glycerol 3-phosphate [extracellular space] + H2O [cytosol] → ADP [cytosol] + Glycerol 3-phosphate [cytosol] + H+ [cytosol] + Phosphate [cytosol]
   Genes: CLOINNGCF_023008265_15100

45. Gly-Cys ABC transporters
   ATP [cytosol] + Gly-Cys [extracellular space] + H2O [cytosol] → ADP [cytosol] + Gly-Cys [cytosol] + Phosphate [cytosol]

46. Dipeptide transport via ABC system gly-gln
   ATP [cytosol] + Gly-Gln [extracellular space] + H2O [cytosol] → ADP [cytosol] + Gly-Gln [cytosol] + H+ [cytosol] + Phosphate [cytosol]

47. Tripeptide transport
   ATP [cytosol] + Glycine-glycine-glutamine tripeptide [extracellular space] + H2O [cytosol] → ADP [cytosol] + Glycine-glycine-glutamine tripeptide [cytosol] + H+ [cytosol] + Phosphate [cytosol]

48. Gly-Leu ABC transporters
   ATP [cytosol] + Gly-Leu [extracellular space] + H2O [cytosol] → ADP [cytosol] + Gly-Leu [cytosol] + Phosphate [cytosol]

49. Dipeptide transport via ABC system gly-met
   ATP [cytosol] + Gly-Met [extracellular space] + H2O [cytosol] → ADP [cytosol] + Gly-Met [cytosol] + H+ [cytosol] + Phosphate [cytosol]

50. Gly-Phe ABC transporters
   ATP [cytosol] + Gly-Phe [extracellular space] + H2O [cytosol] → ADP [cytosol] + Gly-Phe [cytosol] + Phosphate [cytosol]

51. Gly-Try ABC transporters
   ATP [cytosol] + Gly-Tyr [extracellular space] + H2O [cytosol] → ADP [cytosol] + Gly-Tyr [cytosol] + Phosphate [cytosol]

52. Glutathione transport
   ATP [cytosol] + Reduced glutathione [extracellular space] + H2O [cytosol] → ADP [cytosol] + Reduced glutathione [cytosol] + H+ [cytosol] + Phosphate [cytosol]
   Genes: CLOINNGCF_023008265_07155 or CLOINNGCF_023008265_10500 or CLOINNGCF_023008265_14470

53. H2s transport (diffusion)
   Hydrogen sulfide [cytosol] ⇌ Hydrogen sulfide [extracellular space]
   Genes: none (spontaneous)

54. L-histidine transport via ABC system, EC 3.6.3.21
   ATP [cytosol] + H2O [cytosol] + L-Histidine [extracellular space] → ADP [cytosol] + H+ [cytosol] + L-Histidine [cytosol] + Phosphate [cytosol]
   Genes: CLOINNGCF_023008265_01875 or CLOINNGCF_023008265_01880 or CLOINNGCF_023008265_06270

55. Hydroxymethl pyrimidine phosphate ABC transport
   4-Amino-5-hydroxymethyl-2-methylpyrimidine [extracellular space] + ATP [cytosol] + H2O [cytosol] → 4-Amino-5-hydroxymethyl-2-methylpyrimidine [cytosol] + ADP [cytosol] + H+ [cytosol] + Phosphate [cytosol]

56. Hydroquinone transport inout via proton symport
   H+ [extracellular space] + Hydroquinone [extracellular space] ⇌ H+ [cytosol] + Hydroquinone [cytosol]

57. L-isoleucine transport via ABC system
   ATP [cytosol] + H2O [cytosol] + L-Isoleucine [extracellular space] → ADP [cytosol] + H+ [cytosol] + L-Isoleucine [cytosol] + Phosphate [cytosol]
   Genes: CLOINNGCF_023008265_01875 or CLOINNGCF_023008265_01880 or CLOINNGCF_023008265_06270 or (CLOINNGCF_023008265_16435 and CLOINNGCF_023008265_16440 and CLOINNGCF_023008265_16445 and CLOINNGCF_023008265_16450 and CLOINNGCF_023008265_16455)

58. L isoleucine reversible transport via proton symport
   H+ [extracellular space] + L-Isoleucine [extracellular space] → H+ [cytosol] + L-Isoleucine [cytosol]
   Genes: CLOINNGCF_023008265_04285 or CLOINNGCF_023008265_16105 or (CLOINNGCF_023008265_04285 and CLOINNGCF_023008265_04290)

59. Inositol transport in via ABC transport
   ATP [cytosol] + H2O [cytosol] + Myo-Inositol [extracellular space] → ADP [cytosol] + H+ [cytosol] + Myo-Inositol [cytosol] + Phosphate [cytosol]
   Genes: CLOINNGCF_023008265_03995

60. Isethionate transport via ABC system
   ATP [cytosol] + H2O [cytosol] + Isethionate [extracellular space] → ADP [cytosol] + H+ [cytosol] + Isethionate [cytosol] + Phosphate [cytosol]
   Genes: CLOINNGCF_023008265_07320

61. Potassium ABC transporter, EC 3.6.3.10, 3.6.3.12
   ATP [cytosol] + H2O [cytosol] + Potassium [extracellular space] → ADP [cytosol] + H+ [cytosol] + Potassium [cytosol] + Phosphate [cytosol]
   Genes: CLOINNGCF_023008265_11380 or (CLOINNGCF_023008265_11385 and CLOINNGCF_023008265_11390)

62. Potassium transport via uniport (facilitated diffusion)
   Potassium [extracellular space] ⇌ Potassium [cytosol]
   Genes: CLOINNGCF_023008265_11415 or CLOINNGCF_023008265_12615 or (CLOINNGCF_023008265_11405 and CLOINNGCF_023008265_11410)

63. L-leucine transport via ABC system
   ATP [cytosol] + H2O [cytosol] + L-Leucine [extracellular space] → ADP [cytosol] + H+ [cytosol] + L-Leucine [cytosol] + Phosphate [cytosol]
   Genes: CLOINNGCF_023008265_01875 or CLOINNGCF_023008265_01880 or CLOINNGCF_023008265_06270 or (CLOINNGCF_023008265_16435 and CLOINNGCF_023008265_16440 and CLOINNGCF_023008265_16445 and CLOINNGCF_023008265_16450 and CLOINNGCF_023008265_16455)

64. L leucine reversible transport via proton symport
   H+ [extracellular space] + L-Leucine [extracellular space] → H+ [cytosol] + L-Leucine [cytosol]
   Genes: CLOINNGCF_023008265_04285 or CLOINNGCF_023008265_16105 or (CLOINNGCF_023008265_04285 and CLOINNGCF_023008265_04290)

65. Tripeptide transport
   ATP [cytosol] + H2O [cytosol] + Lysine-glutamine-glycine tripeptide [extracellular space] → ADP [cytosol] + H+ [cytosol] + Lysine-glutamine-glycine tripeptide [cytosol] + Phosphate [cytosol]

66. MALTHPabc
   ATP [cytosol] + H2O [cytosol] + Maltoheptaose [extracellular space] → ADP [cytosol] + H+ [cytosol] + Maltoheptaose [cytosol] + Phosphate [cytosol]
   Genes: CLOINNGCF_023008265_03995

67. Maltohexaose transport via ABC system
   ATP [cytosol] + H2O [cytosol] + Maltohexaose [extracellular space] → ADP [cytosol] + H+ [cytosol] + Maltohexaose [cytosol] + Phosphate [cytosol]
   Genes: CLOINNGCF_023008265_04405

68. Maltotriose transport via ABC system, EC 3.6.3
   ATP [cytosol] + H2O [cytosol] + Maltotriose [extracellular space] → ADP [cytosol] + H+ [cytosol] + Maltotriose [cytosol] + Phosphate [cytosol]
   Genes: CLOINNGCF_023008265_04405

69. Maltose transport via ABC system, EC 3.6.3.19
   ATP [cytosol] + H2O [cytosol] + Maltose [extracellular space] → ADP [cytosol] + H+ [cytosol] + Maltose [cytosol] + Phosphate [cytosol]
   Genes: CLOINNGCF_023008265_03995 or CLOINNGCF_023008265_04390 or CLOINNGCF_023008265_04405 or (CLOINNGCF_023008265_04680 and CLOINNGCF_023008265_04685 and CLOINNGCF_023008265_15100)

70. Maltose transport via PEP:Pyr PTS
   Maltose [extracellular space] + Phosphoenolpyruvate [cytosol] → Maltose 6'-phosphate [cytosol] + Pyruvate [cytosol]
   Genes: (CLOINNGCF_023008265_17460 and CLOINNGCF_023008265_18930) or (CLOINNGCF_023008265_00580 and CLOINNGCF_023008265_14445 and CLOINNGCF_023008265_20695) or (CLOINNGCF_023008265_00580 and CLOINNGCF_023008265_07130 and CLOINNGCF_023008265_14445 and CLOINNGCF_023008265_15560)

71. Malate HNa lactate antiporter
   2 H+ [extracellular space] + L-Lactate [cytosol] + L-Malate [extracellular space] + Sodium [cytosol] → 2 H+ [cytosol] + L-Lactate [extracellular space] + L-Malate [cytosol] + Sodium [extracellular space]
   Genes: CLOINNGCF_023008265_15695

72. Na+/malate symporter
   L-Malate [extracellular space] + Sodium [extracellular space] → L-Malate [periplasm] + Sodium [periplasm]

73. D-mannose transport via PEP:Pyr PTS
   D-Mannose [extracellular space] + Phosphoenolpyruvate [cytosol] → D-Mannose 6-phosphate [cytosol] + Pyruvate [cytosol]
   Genes: (CLOINNGCF_023008265_01950 and CLOINNGCF_023008265_20545) or (CLOINNGCF_023008265_15185 and CLOINNGCF_023008265_16310) or (CLOINNGCF_023008265_15190 and CLOINNGCF_023008265_16340) or (CLOINNGCF_023008265_00580 and CLOINNGCF_023008265_07110 and CLOINNGCF_023008265_14445) or (CLOINNGCF_023008265_00580 and CLOINNGCF_023008265_07115 and CLOINNGCF_023008265_14445) or (CLOINNGCF_023008265_00580 and CLOINNGCF_023008265_07120 and CLOINNGCF_023008265_14445) or (CLOINNGCF_023008265_00580 and CLOINNGCF_023008265_14445 and CLOINNGCF_023008265_17740) or (CLOINNGCF_023008265_11030 and CLOINNGCF_023008265_17280 and CLOINNGCF_023008265_17285) or (CLOINNGCF_023008265_00385 and CLOINNGCF_023008265_15605 and CLOINNGCF_023008265_17965 and CLOINNGCF_023008265_18385) or (CLOINNGCF_023008265_00580 and CLOINNGCF_023008265_14445 and CLOINNGCF_023008265_15185 and CLOINNGCF_023008265_15560) or (CLOINNGCF_023008265_03910 and CLOINNGCF_023008265_16745 and CLOINNGCF_023008265_18065 and CLOINNGCF_023008265_18845) or (CLOINNGCF_023008265_07210 and CLOINNGCF_023008265_07220 and CLOINNGCF_023008265_07225 and CLOINNGCF_023008265_07230)

74. L-Methionine S-oxide transport via ABC system
   ATP [cytosol] + H2O [cytosol] + L-Methionine Sulfoxide [extracellular space] → ADP [cytosol] + H+ [cytosol] + L-Methionine Sulfoxide [cytosol] + Phosphate [cytosol]
   Genes: CLOINNGCF_023008265_10925

75. L-Methionine R-oxide transport via ABC system
   ATP [cytosol] + H2O [cytosol] + L-methionine-R-sulfoxide [extracellular space] → ADP [cytosol] + H+ [cytosol] + L-methionine-R-sulfoxide [cytosol] + Phosphate [cytosol]
   Genes: CLOINNGCF_023008265_10925

76. L methionine S oxide transport via ABC system
   ATP [cytosol] + H2O [cytosol] + L Methionine S oxide [extracellular space] → ADP [cytosol] + H+ [cytosol] + L Methionine S oxide [cytosol] + Phosphate [cytosol]
   Genes: CLOINNGCF_023008265_06270 or CLOINNGCF_023008265_10935

77. L-methionine transport via ABC system
   ATP [cytosol] + H2O [cytosol] + L-Methionine [extracellular space] → ADP [cytosol] + H+ [cytosol] + L-Methionine [cytosol] + Phosphate [cytosol]
   Genes: CLOINNGCF_023008265_01875 or CLOINNGCF_023008265_01880 or CLOINNGCF_023008265_05995 or CLOINNGCF_023008265_06270 or CLOINNGCF_023008265_10935 or (CLOINNGCF_023008265_05995 and CLOINNGCF_023008265_10925) or (CLOINNGCF_023008265_10930 and CLOINNGCF_023008265_10935)

78. Magnesium transport in/out via permease (no H+)
   Magnesium [cytosol] ⇌ Magnesium [extracellular space]
   Genes: CLOINNGCF_023008265_00105 or CLOINNGCF_023008265_06490 or CLOINNGCF_023008265_10385 or CLOINNGCF_023008265_11325 or CLOINNGCF_023008265_12385 or CLOINNGCF_023008265_14055

79. Mannitol transport via PEP:Pyr PTS
   D-Mannitol [extracellular space] + Phosphoenolpyruvate [cytosol] → D-Mannitol 1-phosphate [cytosol] + Pyruvate [cytosol]
   Genes: CLOINNGCF_023008265_03760 or (CLOINNGCF_023008265_00580 and CLOINNGCF_023008265_14445) or (CLOINNGCF_023008265_00580 and CLOINNGCF_023008265_03760 and CLOINNGCF_023008265_14445) or (CLOINNGCF_023008265_00580 and CLOINNGCF_023008265_03765 and CLOINNGCF_023008265_14445)

80. Manganese transport via ABC system, EC 3.6.3.35
   ATP [cytosol] + H2O [cytosol] + Manganese [extracellular space] → ADP [cytosol] + H+ [cytosol] + Manganese [cytosol] + Phosphate [cytosol]
   Genes: CLOINNGCF_023008265_00710 or CLOINNGCF_023008265_21240

81. Methanesulfonate transport via ABC system
   ATP [cytosol] + H2O [cytosol] + Methanesulfonate [extracellular space] → ADP [cytosol] + H+ [cytosol] + Methanesulfonate [cytosol] + Phosphate [cytosol]
   Genes: CLOINNGCF_023008265_07320

82. Sodium proton antiporter (H:NA is 2)
   2 H+ [extracellular space] + Sodium [cytosol] → 2 H+ [cytosol] + Sodium [extracellular space]
   Genes: CLOINNGCF_023008265_05450

83. Phosphate transport via ABC system, EC 3.6.3.27
   ATP [cytosol] + H2O [cytosol] + Phosphate [extracellular space] → ADP [cytosol] + H+ [cytosol] + 2 Phosphate [cytosol]
   Genes: CLOINNGCF_023008265_08565 or CLOINNGCF_023008265_08570 or CLOINNGCF_023008265_08575 or CLOINNGCF_023008265_14620 or CLOINNGCF_023008265_18170 or (CLOINNGCF_023008265_08560 and CLOINNGCF_023008265_08575)

84. Tripeptide Opp3 transport
   ATP [cytosol] + H2O [cytosol] + Proline-histidine-glutamine tripeptide [extracellular space] → ADP [cytosol] + H+ [cytosol] + Phosphate [cytosol] + Proline-histidine-glutamine tripeptide [cytosol]
   Genes: CLOINNGCF_023008265_16415

85. L-proline transport via ABC system
   ATP [cytosol] + H2O [cytosol] + L-Proline [extracellular space] → ADP [cytosol] + H+ [cytosol] + Phosphate [cytosol] + L-Proline [cytosol]
   Genes: CLOINNGCF_023008265_01875 or CLOINNGCF_023008265_01880 or CLOINNGCF_023008265_06270 or CLOINNGCF_023008265_18725 or (CLOINNGCF_023008265_17505 and CLOINNGCF_023008265_18720)

86. Putrescine transport via ABC system, EC 3.6.3.31
   ATP [cytosol] + H2O [cytosol] + Putrescine [extracellular space] → ADP [cytosol] + H+ [cytosol] + Phosphate [cytosol] + Putrescine [cytosol]
   Genes: CLOINNGCF_023008265_12285 or CLOINNGCF_023008265_15765 or (CLOINNGCF_023008265_06170 and CLOINNGCF_023008265_15765) or (CLOINNGCF_023008265_06170 and CLOINNGCF_023008265_15865) or (CLOINNGCF_023008265_06160 and CLOINNGCF_023008265_06165 and CLOINNGCF_023008265_06170)

87. Riboflavin transport in via proton symport
   H+ [extracellular space] + Riboflavin C17H20N4O6 [extracellular space] → H+ [cytosol] + Riboflavin C17H20N4O6 [cytosol]
   Genes: CLOINNGCF_023008265_06100 or (CLOINNGCF_023008265_15800 and CLOINNGCF_023008265_15805 and CLOINNGCF_023008265_15810)

88. Salicin transport via PEP:Pyr PTS
   Phosphoenolpyruvate [cytosol] + Salicin [extracellular space] → Pyruvate [cytosol] + Salicin 6-phosphate [cytosol]
   Genes: CLOINNGCF_023008265_17460 or (CLOINNGCF_023008265_00580 and CLOINNGCF_023008265_14445) or (CLOINNGCF_023008265_00580 and CLOINNGCF_023008265_14445 and CLOINNGCF_023008265_15835)

89. Tripeptide transport
   ATP [cytosol] + H2O [cytosol] + Serine-glutamine-glycine tripeptide [extracellular space] → ADP [cytosol] + H+ [cytosol] + Phosphate [cytosol] + Serine-glutamine-glycine tripeptide [cytosol]
   Genes: CLOINNGCF_023008265_16415

90. Siderophore Mediated Iron Acquisition: Staphyloferrin B transport via ABC
   ATP [cytosol] + H2O [cytosol] + Iron bound extracellular staphyloferrin A [extracellular space] → ADP [cytosol] + Fe2+ [cytosol] + H+ [cytosol] + Phosphate [cytosol] + Staphyloferrin A [cytosol]
   Genes: CLOINNGCF_023008265_09180

91. Siderophore Mediated Iron Acquisition: Staphyloferrin A export
   ATP [cytosol] + H2O [cytosol] + Staphyloferrin A [cytosol] → ADP [cytosol] + H+ [cytosol] + Phosphate [cytosol] + Staphyloferrin A [extracellular space]
   Genes: CLOINNGCF_023008265_09180

92. STFRNAt
   Staphyloferrin A [cytosol] → Staphyloferrin A [extracellular space]
   Genes: CLOINNGCF_023008265_06135

93. Sulfate transport in via proton symport
   H+ [extracellular space] + Sulfate [extracellular space] → H+ [cytosol] + Sulfate [cytosol]
   Genes: CLOINNGCF_023008265_11430

94. Spermidine transport via ABC system, EC 3.6.3.31
   ATP [cytosol] + H2O [cytosol] + Spermidine [extracellular space] → ADP [cytosol] + H+ [cytosol] + Phosphate [cytosol] + Spermidine [cytosol]
   Genes: CLOINNGCF_023008265_06160 or CLOINNGCF_023008265_06170 or CLOINNGCF_023008265_12285 or (CLOINNGCF_023008265_06170 and CLOINNGCF_023008265_15765) or (CLOINNGCF_023008265_06170 and CLOINNGCF_023008265_15865)

95. Sucrose transport via PEP:Pyr PTS
   Phosphoenolpyruvate [cytosol] + Sucrose [extracellular space] → Pyruvate [cytosol] + Sucrose 6-phosphate [cytosol]
   Genes: (CLOINNGCF_023008265_00580 and CLOINNGCF_023008265_14445) or (CLOINNGCF_023008265_00580 and CLOINNGCF_023008265_03870 and CLOINNGCF_023008265_14445)

96. Sulfate transport via ABC system, EC 3.6.3.25
   ATP [cytosol] + H2O [cytosol] + Sulfate [extracellular space] → ADP [cytosol] + H+ [cytosol] + Phosphate [cytosol] + Sulfate [cytosol]
   Genes: CLOINNGCF_023008265_12285 or CLOINNGCF_023008265_15765 or CLOINNGCF_023008265_16805

97. Sulfur diffusion
   Sulfur [extracellular space] ⇌ Sulfur [cytosol]
   Genes: none (spontaneous)

98. Trehalose transport via PEP:Pyr PTS, EC 2.7.1.69
   Phosphoenolpyruvate [cytosol] + Trehalose [extracellular space] → Pyruvate [cytosol] + Alpha,alpha'-Trehalose 6-phosphate [cytosol]
   Genes: CLOINNGCF_023008265_00580 and CLOINNGCF_023008265_14445

99. Uracil transport in via proton symport
   H+ [extracellular space] + Uracil [extracellular space] → H+ [cytosol] + Uracil [cytosol]
   Genes: CLOINNGCF_023008265_11780

100. L-valine transport via ABC system
   ATP [cytosol] + H2O [cytosol] + L-Valine [extracellular space] → ADP [cytosol] + H+ [cytosol] + Phosphate [cytosol] + L-Valine [cytosol]
   Genes: CLOINNGCF_023008265_01875 or CLOINNGCF_023008265_01880 or CLOINNGCF_023008265_06270 or (CLOINNGCF_023008265_16435 and CLOINNGCF_023008265_16440 and CLOINNGCF_023008265_16445 and CLOINNGCF_023008265_16450 and CLOINNGCF_023008265_16455)

101. L valine reversible transport via proton symport
   H+ [extracellular space] + L-Valine [extracellular space] → H+ [cytosol] + L-Valine [cytosol]
   Genes: CLOINNGCF_023008265_04285 or CLOINNGCF_023008265_16105 or (CLOINNGCF_023008265_04285 and CLOINNGCF_023008265_04290)

102. Xanthine transport in via proton symport
   H+ [extracellular space] + Xanthine [extracellular space] → H+ [cytosol] + Xanthine [cytosol]
   Genes: CLOINNGCF_023008265_21220

103. D-xylose transport via ABC system
   ATP [cytosol] + H2O [cytosol] + D-Xylose [extracellular space] → ADP [cytosol] + H+ [cytosol] + Phosphate [cytosol] + D-Xylose [cytosol]
   Genes: (CLOINNGCF_023008265_09555 and CLOINNGCF_023008265_09565) or (CLOINNGCF_023008265_14455 and CLOINNGCF_023008265_14460 and CLOINNGCF_023008265_14465)

104. D-xylose transport in via proton symport
   H+ [extracellular space] + D-Xylose [extracellular space] → H+ [cytosol] + D-Xylose [cytosol]
   Genes: CLOINNGCF_023008265_04385

105. Zinc transport via ABC system, EC 3.6.3.5
   ATP [cytosol] + H2O [cytosol] + Zinc [extracellular space] → ADP [cytosol] + H+ [cytosol] + Phosphate [cytosol] + Zinc [cytosol]
   Genes: CLOINNGCF_023008265_03725 or CLOINNGCF_023008265_10810 or CLOINNGCF_023008265_14020 or CLOINNGCF_023008265_14385 or CLOINNGCF_023008265_14505 or (CLOINNGCF_023008265_03725 and CLOINNGCF_023008265_14475) or (CLOINNGCF_023008265_10810 and CLOINNGCF_023008265_19655)

106. Facilitated diffusion
   Folate [extracellular space] → Folate [cytosol]
   Genes: CLOINNGCF_023008265_15800 and CLOINNGCF_023008265_15805 and CLOINNGCF_023008265_15810

107. Acetoin transport via ABC system
   R Acetoin [extracellular space] + ATP [cytosol] + H2O [cytosol] → R Acetoin [cytosol] + ADP [cytosol] + H+ [cytosol] + Phosphate [cytosol]
   Genes: CLOINNGCF_023008265_10295 or (CLOINNGCF_023008265_05995 and CLOINNGCF_023008265_10290 and CLOINNGCF_023008265_20730)

108. Acetoin efflux  via ABC system
   R Acetoin [cytosol] + ATP [cytosol] + H2O [cytosol] → R Acetoin [extracellular space] + ADP [cytosol] + H+ [cytosol] + Phosphate [cytosol]
   Genes: CLOINNGCF_023008265_05995 and CLOINNGCF_023008265_10290 and CLOINNGCF_023008265_20730

109. Choline transport via ABC system
   ATP [cytosol] + Choline [extracellular space] + H2O [cytosol] → ADP [cytosol] + Choline [cytosol] + H+ [cytosol] + Phosphate [cytosol]
   Genes: CLOINNGCF_023008265_10620 or CLOINNGCF_023008265_13415 or CLOINNGCF_023008265_18725 or (CLOINNGCF_023008265_07905 and CLOINNGCF_023008265_07910 and CLOINNGCF_023008265_18725)

110. T00114b
   ATP [cytosol] + Choline [cytosol] + H2O [cytosol] → ADP [cytosol] + Choline [extracellular space] + H+ [cytosol] + Phosphate [cytosol]

111. Cobalt (Co+2) transport via diffusion (extracellular to cytoplasm)
   Co2+ [cytosol] ⇌ Co2+ [extracellular space]
   Genes: CLOINNGCF_023008265_06490 or CLOINNGCF_023008265_11325 or CLOINNGCF_023008265_12385 or CLOINNGCF_023008265_14055

112. Cobalt transport via ABC system
   ATP [cytosol] + Co2+ [extracellular space] + H2O [cytosol] → ADP [cytosol] + Co2+ [cytosol] + H+ [cytosol] + Phosphate [cytosol]
   Genes: CLOINNGCF_023008265_04835 or (CLOINNGCF_023008265_03725 and CLOINNGCF_023008265_14475) or (CLOINNGCF_023008265_15800 and CLOINNGCF_023008265_15805 and CLOINNGCF_023008265_15810)

113. Copper transport via ABC system, EC 3.6.3.4
   ATP [cytosol] + Copper [extracellular space] + H2O [cytosol] → ADP [cytosol] + Copper [cytosol] + H+ [cytosol] + Phosphate [cytosol]
   Genes: CLOINNGCF_023008265_04535 or CLOINNGCF_023008265_07075

114. Copper export via ATPase, EC 3.6.3.4
   ATP [cytosol] + Copper [cytosol] + H2O [cytosol] → ADP [cytosol] + Copper [extracellular space] + H+ [cytosol] + Phosphate [cytosol]
   Genes: CLOINNGCF_023008265_07075 or CLOINNGCF_023008265_12210

115. D-methionine transport via ABC system
   ATP [cytosol] + H2O [cytosol] + D-Methionine [extracellular space] → ADP [cytosol] + H+ [cytosol] + D-Methionine [cytosol] + Phosphate [cytosol]
   Genes: CLOINNGCF_023008265_05995 or CLOINNGCF_023008265_06270 or CLOINNGCF_023008265_10935 or (CLOINNGCF_023008265_00510 and CLOINNGCF_023008265_10925) or (CLOINNGCF_023008265_00525 and CLOINNGCF_023008265_10925) or (CLOINNGCF_023008265_10930 and CLOINNGCF_023008265_10935)

116. Methionine antiporter
   H+ [extracellular space] + D-Methionine [cytosol] → H+ [cytosol] + D-Methionine [extracellular space]
   Genes: CLOINNGCF_023008265_00465

117. Nickel transport via ABC system, EC 3.6.3.24
   ATP [cytosol] + H2O [cytosol] + Nickel [extracellular space] → ADP [cytosol] + H+ [cytosol] + Nickel [cytosol] + Phosphate [cytosol]
   Genes: CLOINNGCF_023008265_00510 or CLOINNGCF_023008265_03725 or CLOINNGCF_023008265_14385 or (CLOINNGCF_023008265_03725 and CLOINNGCF_023008265_14475)

118. Nickel transport in/out via permease(noH+)
   Nickel [cytosol] ⇌ Nickel [extracellular space]
   Genes: CLOINNGCF_023008265_11325

119. D-ribose transport via ABC system, EC 3.6.3.17
   ATP [cytosol] + H2O [cytosol] + D-Ribose [extracellular space] → ADP [cytosol] + H+ [cytosol] + Phosphate [cytosol] + D-Ribose [cytosol]
   Genes: CLOINNGCF_023008265_03995 or CLOINNGCF_023008265_09565 or CLOINNGCF_023008265_19655 or (CLOINNGCF_023008265_09560 and CLOINNGCF_023008265_09565) or (CLOINNGCF_023008265_09565 and CLOINNGCF_023008265_15115) or (CLOINNGCF_023008265_04680 and CLOINNGCF_023008265_04685 and CLOINNGCF_023008265_15100) or (CLOINNGCF_023008265_09555 and CLOINNGCF_023008265_09565 and CLOINNGCF_023008265_15115)

120. D ribose transport out via ABC system
   ATP [cytosol] + H2O [cytosol] + D-Ribose [cytosol] → ADP [cytosol] + H+ [cytosol] + Phosphate [cytosol] + D-Ribose [extracellular space]
   Genes: CLOINNGCF_023008265_09565 and CLOINNGCF_023008265_15115

Boundary reactions, extracellular space, both ways: 4-Hydroxy-benzyl alcohol; L Arabinitol; Chloride.

Subsystem: Transport